GCA_900475675.1 (dienerlab/2026_strain_course): indole-3-acetate biosynthesis VI (bacteria)
Organism: an organism or community that the file does not name
10 reactions and 3 genes.

1. L-Aspartate:2-oxoglutarate aminotransferase, EC 2.6.1.1, 2.6.1.57, 2.6.1.27
   2-Oxoglutarate + L-Aspartate <=> L-Glutamate + Oxaloacetate  (cytosol)
   Genes: LS483403_1_1180 or LS483403_1_21

2. L-Tryptophan:2-oxoglutarate aminotransferase, EC 2.6.1.1, 2.6.1.57, 2.6.1.27
   2-Oxoglutarate + L-Tryptophan <=> L-Glutamate + Indolepyruvate  (cytosol)
   Genes: LS483403_1_1180 or LS483403_1_21

3. L-Phenylalanine:2-oxoglutarate aminotransferase, EC 2.6.1.1, 2.6.1.57, 2.6.1.27
   2-Oxoglutarate + L-Phenylalanine <=> L-Glutamate + Phenylpyruvate  (cytosol)
   Genes: LS483403_1_1180 or LS483403_1_21

4. L-Tyrosine:2-oxoglutarate aminotransferase, EC 2.6.1.1, 2.6.1.57, 2.6.1.27
   2-Oxoglutarate + L-Tyrosine <=> L-Glutamate + p-hydroxyphenylpyruvate  (cytosol)
   Genes: LS483403_1_1180 or LS483403_1_21

5. L-Cysteine:2-oxoglutarate aminotransferase, EC 2.6.1.1, 2.6.1.57, 2.6.1.27
   2-Oxoglutarate + L-Cysteine <=> L-Glutamate + Mercaptopyruvate  (cytosol)
   Genes: LS483403_1_1180 or LS483403_1_21

6. L-Cysteate:2-oxoglutarate aminotransferase, EC 2.6.1.1, 2.6.1.57, 2.6.1.27
   2-Oxoglutarate + L-Cysteate <=> L-Glutamate + 3-Sulfopyruvate  (cytosol)
   Genes: LS483403_1_1180 or LS483403_1_21

7. 3-Sulfino-L-alanine:2-oxoglutarate aminotransferase, EC 2.6.1.1, 2.6.1.57, 2.6.1.27
   2-Oxoglutarate + 3-Sulfinoalanine <=> L-Glutamate + 3-Sulfinopyruvate  (cytosol)
   Genes: LS483403_1_1180 or LS483403_1_21

8. 5-Hydroxy-L-tryptophan:2-oxoglutarate aminotransferase, EC 2.6.1.1, 2.6.1.57, 2.6.1.27
   2-Oxoglutarate + 5-Hydroxy-L-tryptophan <=> L-Glutamate + 5-Hydroxyindolepyruvate  (cytosol)
   Genes: LS483403_1_1180 or LS483403_1_21

9. L-erythro-4-Hydroxyglutamate:2-oxoglutarate aminotransferase, EC 2.6.1.1, 2.6.1.57, 2.6.1.27
   2-Oxoglutarate + (2S,4R)-2-amino-4-hydroxypentanedioate <=> L-Glutamate + (2R)-2-hydroxy-4-oxopentanedioate  (cytosol)
   Genes: LS483403_1_1180 or LS483403_1_21

10. 3-(indol-3-yl)pyruvate carboxy-lyase [(2-indol-3-yl)acetaldehyde-forming], EC 4.1.1.43
   H+ + Indolepyruvate => CO2 + Indoleacetaldehyde  (cytosol)
   Genes: LS483403_1_757

Genes: LS483403_1_1180, LS483403_1_21, LS483403_1_757